Polyketide sugar unit biosynthesis in Bacteroides thetaiotaomicron (metagenomic species pangenome msp_0011)
Subsystem of Gut microbiome atlas model msp_0011, a genome-scale metabolic model of Bacteroides thetaiotaomicron (metagenomic species pangenome msp_0011). It holds 5 reactions.
The model file names no subsystems; reactions are grouped by the subsystem or pathway that their identifiers have in BiGG, VMH, KEGG or MetaCyc, so a group may be only a fragment of its pathway.

1. dTDP-4-amino-4,6-dideoxy-D-glucose:2-oxoglutarate aminotransferase (rxn01999), EC 2.6.1.33
   2-Oxoglutarate + dTDP-4-amino-4,6-dideoxy-D-glucose => L-Glutamate + dTDP-4-oxo-6-deoxy-D-glucose  (cytosol)

2. rxn03807, EC 4.2.1.-, 4.2.1.159
   dTDP-4-oxo-6-deoxy-D-glucose => H2O + dTDP-3,4-dioxo-2,6-dideoxy-D-glucose  (cytosol)

3. dTDP-4-oxo-2,6-dideoxy-D-glucose:NADP+ 3-oxidoreductase (rxn14275), EC 1.1.1.-
   NADPH + H+ + dTDP-3,4-dioxo-2,6-dideoxy-D-glucose <=> NADP + dTDP-4-oxo-2,6-dideoxy-D-glucose  (cytosol)

4. rxn04290, EC 4.2.1.-
   dTDP-4-oxo-6-deoxy-D-glucose => H2O + H+ + dTDP 1-ester with (6R)-5,6-dihydro-4-hydroxy-6-methyl-5-oxo-2H-pyran  (cytosol)

5. rxn04288, EC 2.6.1.-
   2-Oxoglutarate + dTDP-3-amino-3,4,6-trideoxy-D-glucose => L-Glutamate + dTDP-3-oxo-4,6-dideoxy-D-glucose  (cytosol)